One subsystem of Achromobacter xylosoxidans GCA_900010105.1 (cristalzucsd/Achromobacter_xylosoxidans), a genome-scale metabolic model of Achromobacter xylosoxidans: 11 reactions and 9 genes.
The model file names no subsystems; reactions are grouped by the subsystem or pathway that their identifiers have in BiGG, VMH, KEGG or MetaCyc, so a group may be only a fragment of its pathway.

1. Sedoheptulose 1,7-bisphosphate D-glyceraldehyde-3-phosphate-lyase, EC 4.1.2.13
   Sedoheptulose 1,7-bisphosphate <-> Dihydroxyacetone phosphate + D-Erythrose 4-phosphate  (cytoplasm)
   Genes: G_CUR79944__46__1 [CUR79944.1]
   Rhea 30167, 30170; KEGG R01829; MetaNetX MNXR99461

2. Transaldolase, EC 2.2.1.2
   Glyceraldehyde 3-phosphate + Sedoheptulose 7-phosphate <-> D-Erythrose 4-phosphate + D-Fructose 6-phosphate  (cytoplasm)
   Genes: G_CUR80045__46__1 [CUR80045.1] or G_CUR80045__46__1 [CUR80045.1]
   Rhea 17056, 17055; KEGG R01827; MetaNetX MNXR104715

3. Transketolase, EC 2.2.1.1
   D-Xylulose 5-phosphate + D-Erythrose 4-phosphate <-> Glyceraldehyde 3-phosphate + D-Fructose 6-phosphate  (cytoplasm)
   Genes: G_CUR79895__46__1 [CUR79895.1]
   Rhea 27627, 27628; KEGG R01830; MetaNetX MNXR104869

4. Transketolase, EC 2.2.1.1
   Alpha-D-Ribose 5-phosphate + D-Xylulose 5-phosphate <-> Glyceraldehyde 3-phosphate + Sedoheptulose 7-phosphate  (cytoplasm)
   Genes: G_CUR79895__46__1 [CUR79895.1] or G_CUR79895__46__1 [CUR79895.1]
   MetaNetX MNXR104868

5. Glucose 6-phosphate dehydrogenase, EC 1.1.1.363, 1.1.1.49
   NADP+ + D-Glucose 6-phosphate <-> H+ + 6-phospho-D-glucono-1,5-lactone + NADPH  (cytoplasm)
   Genes: G_CUR80130__46__1 [CUR80130.1]
   Rhea 15842, 15843; KEGG R00835; MetaNetX MNXR99907

6. 6-phosphogluconolactonase, EC 3.1.1.31
   H2O + 6-phospho-D-glucono-1,5-lactone -> H+ + 6-Phospho-D-gluconate  (cytoplasm)
   Genes: G_CUR82785__46__1 [CUR82785.1]
   Rhea 12559, 12556; KEGG R02035; MetaNetX MNXR102539

7. Phosphogluconate dehydrogenase, EC 1.1.1.44, 1.1.1.351
   6-Phospho-D-gluconate + NADP+ -> D-Ribulose 5-phosphate + NADPH + CO2  (cytoplasm)
   Rhea 10116, 10117; KEGG R01528; MetaNetX MNXR100389

8. Ribulose 5-phosphate 3-epimerase, EC 5.1.3.1
   D-Ribulose 5-phosphate <-> D-Xylulose 5-phosphate  (cytoplasm)
   Genes: G_CUR77508__46__1 [CUR77508.1]
   Rhea 13677, 13680; KEGG R01529; MetaNetX MNXR104083

9. Ribose-5-phosphate isomerase, EC 5.3.1.6
   Alpha-D-Ribose 5-phosphate <-> D-Ribulose 5-phosphate  (cytoplasm)
   Genes: G_CUR73823__46__1 [CUR73823.1]
   MetaNetX MNXR104084

10. 6-phosphogluconate dehydratase, EC 4.2.1.12
   6-Phospho-D-gluconate -> H2O + 2-Dehydro-3-deoxy-D-gluconate 6-phosphate  (cytoplasm)
   Genes: G_CUR76447__46__1 [CUR76447.1]
   Rhea 17280, 17278; KEGG R02036; MetaNetX MNXR97898

11. 2-dehydro-3-deoxy-phosphogluconate aldolase, EC 4.1.2.14, 4.1.2.55
   2-Dehydro-3-deoxy-D-gluconate 6-phosphate -> Glyceraldehyde 3-phosphate + Pyruvate  (cytoplasm)
   Genes: G_CUR76037__46__1 [CUR76037.1]
   Rhea 17092, 17091; KEGG R05605; MetaNetX MNXR97897

Subsystem: Pentose phosphate pathway